Metabolic pathways - Streptococcus pneumoniae Taiwan19F-14 (serotype 19F) (part 3 of 4)
KEGG pathway snt01100
Organism: Streptococcus pneumoniae Taiwan19F-14 (serotype 19F) (Prokaryotes > Bacteria > Bacilli > Streptococcus)
Genes are placed on KEGG's reference pathway by orthology. The organism may not use every step.

## Further reactions
4-Amino-5-hydroxymethyl-2-methylpyrimidine diphosphate + 2-(2-Carboxy-4-methylthiazol-5-yl)ethyl phosphate <=> Thiamin monophosphate. 4-Amino-5-hydroxymethyl-2-methylpyrimidine diphosphate + 2-(2-Carboxy-4-methylthiazol-5-yl)ethyl phosphate <=> Thiamin monophosphate + Diphosphate + CO2 (R10712, EC 2.5.1.3). Catalysed by thiamine-phosphate pyrophosphorylase: thiE1, thiE2.
Coproporphyrin III <=> Fe-coproporphyrin III. Fe-coproporphyrin III + 2 H+ <=> Coproporphyrin III + Fe2+ (R11329, EC 4.99.1.9). Catalysed by protoporphyrin/coproporphyrin ferrochelatase: hemH.
L-Leucine <=> 4-Methyl-2-oxopentanoate. L-Leucine + 2-Oxoglutarate <=> 4-Methyl-2-oxopentanoate + L-Glutamate (R01090, EC 2.6.1.42). Catalysed by branched-chain amino acid aminotransferase: ilvE.
Enzyme N6-(dihydrolipoyl)lysine <=> Enzyme N6-(lipoyl)lysine. Enzyme N6-(dihydrolipoyl)lysine + NAD+ <=> Enzyme N6-(lipoyl)lysine + NADH + H+ (R07618, EC 1.8.1.4). Catalysed by dihydrolipoyl dehydrogenase: lpdA.
D-Fructose 6-phosphate <=> D-Mannose 6-phosphate. D-Mannose 6-phosphate <=> D-Fructose 6-phosphate (R00772, EC 5.3.1.8). Catalysed by mannose-6-phosphate isomerase: manA (SPT_0752).
Pyruvate <=> L-Alanine. L-Alanine + 2-Oxoglutarate <=> Pyruvate + L-Glutamate (R00258, EC 2.6.1.2). Catalysed by alanine-synthesizing transaminase: SPT_1974.
Anthraniloyl-CoA <=> 2-Methylquinolin-4-ol. Anthraniloyl-CoA + 2 Malonyl-CoA <=> 2-Methylquinolin-4-ol + 3 CO2 + 3 CoA (R12049, EC 2.3.1.-). Catalysed by acyl carrier protein: SPT_0076, SPT_0455.
Indoleglycerol phosphate <=> Indole. Indoleglycerol phosphate <=> Indole + D-Glyceraldehyde 3-phosphate (R02340, EC 4.2.1.20). Catalysed by tryptophan synthase alpha chain: trpA; tryptophan synthase beta chain: trpB.
7-Cyano-7-carbaguanine <=> 7-Aminomethyl-7-carbaguanine. 7-Aminomethyl-7-carbaguanine + 2 NADP+ <=> 7-Cyano-7-carbaguanine + 2 NADPH + 2 H+ (R07605, EC 1.7.1.13). Catalysed by 7-cyano-7-deazaguanine reductase: SPT_1697.
5,10-Methylenetetrahydrofolate <=> 5-Methyltetrahydrofolate. 5-Methyltetrahydrofolate + NAD+ <=> 5,10-Methylenetetrahydrofolate + NADH + H+ (R07168, EC 1.5.1.54). Catalysed by methylenetetrahydrofolate reductase (NADH): metF (SPT_0616).
D-Glyceraldehyde 3-phosphate <=> 3-Phospho-D-glycerate. D-Glyceraldehyde 3-phosphate + NADP+ + H2O <=> 3-Phospho-D-glycerate + NADPH + H+ (R01058, EC 1.2.1.9). Catalysed by glyceraldehyde-3-phosphate dehydrogenase (NADP+): SPT_1165.
Inosine <=> Hypoxanthine. Inosine + Orthophosphate <=> Hypoxanthine + alpha-D-Ribose 1-phosphate (R01863, EC 2.4.2.1). Catalysed by purine-nucleoside phosphorylase: SPT_1371; purine-nucleoside phosphorylase: deoD.
Thiamin monophosphate <=> Thiamine. Thiamin monophosphate + H2O <=> Thiamine + Orthophosphate (R02135, EC 3.1.3.100). Catalysed by ribosome biogenesis GTPase / thiamine phosphate phosphatase: rsgA (SPT_1963).
Thiamine <=> Thiamin diphosphate. ATP + Thiamine <=> AMP + Thiamin diphosphate (R00619, EC 2.7.6.2). Catalysed by thiamine pyrophosphokinase: SPT_1961.
L-Threonine <=> 2-Oxobutanoate. L-Threonine <=> 2-Oxobutanoate + Ammonia (R00996, EC 4.3.1.19). Catalysed by threonine dehydratase: ilvA (SPT_0486).
(Gal)1 (GlcNAc)2 (S)1 <=> (Gal)1 (GlcNAc)1 (S)1. G13074 + H2O <=> G01391 + N-Acetyl-D-glucosamine (R07809, EC 3.2.1.52). Catalysed by hexosaminidase: SPT_0095, SPT_2154.
(Gal)1 (GlcNAc)2 (S)2 <=> (Gal)1 (GlcNAc)1 (S)1. G13073 + H2O <=> G01391 + N-Acetyl-D-glucosamine 6-sulfate (R07810, EC 3.2.1.52). Catalysed by hexosaminidase: SPT_0095, SPT_2154.
O-Phospho-L-homoserine <=> L-Threonine. O-Phospho-L-homoserine + H2O <=> L-Threonine + Orthophosphate (R01466, EC 4.2.3.1). Catalysed by threonine synthase: thrC (SPT_2061).
L-Serine <=> Pyruvate. L-Serine <=> Pyruvate + Ammonia (R00220, EC 4.3.1.17, 4.3.1.19). Catalysed by L-serine dehydratase: sdaAA (SPT_0139), sdaAB (SPT_0140); threonine dehydratase: ilvA.
1D-myo-Inositol 3-phosphate <=> myo-Inositol. 1D-myo-Inositol 3-phosphate + H2O <=> myo-Inositol + Orthophosphate (R01187, EC 3.1.3.25). Catalysed by myo-inositol-1(or 4)-monophosphatase: SPT_0871.
(R)-2-Methylmalate <=> 2-Methylmaleate. (R)-2-Methylmalate <=> 2-Methylmaleate + H2O (R03896, EC 4.2.1.35). Catalysed by 3-isopropylmalate/(R)-2-methylmalate dehydratase small subunit: SPT_0973.
2-Methylmaleate <=> D-erythro-3-Methylmalate. 2-Methylmaleate + H2O <=> D-erythro-3-Methylmalate (R03898, EC 4.2.1.35). Catalysed by 3-isopropylmalate/(R)-2-methylmalate dehydratase small subunit: SPT_0973.
D-erythro-3-Methylmalate <=> 2-Oxobutanoate. 2-Oxobutanoate + CO2 + NADH + H+ <=> D-erythro-3-Methylmalate + NAD+ (R00994, EC 1.1.1.85). Catalysed by 3-isopropylmalate dehydrogenase: leuB (SPT_0971).
Dihydrolipoylprotein <=> Lipoylprotein. Dihydrolipoylprotein + NAD+ <=> Lipoylprotein + NADH + H+ (R03815, EC 1.8.1.4). Catalysed by dihydrolipoyl dehydrogenase: lpdA.
1-Acyl-sn-glycerol 3-phosphate <=> Phosphatidate. Phosphatidate + CoA <=> 1-Acyl-sn-glycerol 3-phosphate + Acyl-CoA (R02241, EC 2.3.1.51). Catalysed by 1-acyl-sn-glycerol-3-phosphate acyltransferase: SPT_1563.
(S)-1-Pyrroline-5-carboxylate <=> L-Proline. L-Proline + NAD+ <=> (S)-1-Pyrroline-5-carboxylate + NADH + H+ (R01248, EC 1.5.1.2). Catalysed by pyrroline-5-carboxylate reductase: proC.
Prephenate <=> 3-(4-Hydroxyphenyl)pyruvate. Prephenate + NAD+ <=> 3-(4-Hydroxyphenyl)pyruvate + CO2 + NADH + H+ (R01728, EC 1.3.1.12). Catalysed by prephenate dehydrogenase: SPT_0900.
alpha-D-Glucose 6-phosphate <=> D-Glucose 1-phosphate. D-Glucose 1-phosphate <=> alpha-D-Glucose 6-phosphate (R00959, EC 5.4.2.2). Catalysed by phosphoglucomutase: SPT_1435.
alpha-Isopropylmalate <=> 2-Isopropylmaleate + H2O (R03968, EC 4.2.1.33). Catalysed by 3-isopropylmalate/(R)-2-methylmalate dehydratase small subunit: SPT_0973.
(2R,3S)-3-Isopropylmalate <=> 2-Isopropylmaleate + H2O (R04001, EC 4.2.1.33). Catalysed by 3-isopropylmalate/(R)-2-methylmalate dehydratase small subunit: SPT_0973.
(2R,3S)-3-Isopropylmalate <=> (2S)-2-Isopropyl-3-oxosuccinate. (2R,3S)-3-Isopropylmalate + NAD+ <=> (2S)-2-Isopropyl-3-oxosuccinate + NADH + H+ (R04426, EC 1.1.1.85). Catalysed by 3-isopropylmalate dehydrogenase: leuB.
Phosphatidate <=> CDP-diacylglycerol. CTP + Phosphatidate <=> Diphosphate + CDP-diacylglycerol (R01799, EC 2.7.7.41). Catalysed by phosphatidate cytidylyltransferase: cdsA (SPT_0309).
L-Arogenate <=> L-Phenylalanine. L-Arogenate <=> L-Phenylalanine + H2O + CO2 (R00691, EC 4.2.1.51). Catalysed by prephenate dehydratase: SPT_0904.
UDP-N-acetyl-alpha-D-glucosamine <=> UDP-N-acetyl-D-mannosamine (R00420, EC 5.1.3.14). Catalysed by UDP-N-acetylglucosamine 2-epimerase (non-hydrolysing): SPT_0402.
D-Ribose 5-phosphate <=> 5-Phospho-alpha-D-ribose 1-diphosphate. ATP + D-Ribose 5-phosphate <=> AMP + 5-Phospho-alpha-D-ribose 1-diphosphate (R01049, EC 2.7.6.1). Catalysed by ribose-phosphate pyrophosphokinase: SPT_0066, SPT_1140.
D-Ribose 5-phosphate + D-Glyceraldehyde 3-phosphate + L-Glutamine <=> Pyridoxal phosphate. D-Ribose 5-phosphate + D-Glyceraldehyde 3-phosphate + L-Glutamine <=> Pyridoxal phosphate + L-Glutamate + 3 H2O + Orthophosphate (R10089, EC 4.3.3.6). Catalysed by pyridoxal 5'-phosphate synthase pdxS subunit: SPT_0807; pyridoxal 5'-phosphate synthase pdxT subunit: SPT_0808.
2-Oxoadipate <=> Glutaryl-CoA. 2-Oxoadipate + CoA + NAD+ <=> Glutaryl-CoA + CO2 + NADH + H+ (R01933, EC 1.2.1.-). Catalysed by dihydrolipoyl dehydrogenase: lpdA.
Malonyl-[acyl-carrier protein] + Hexadecanoyl-[acp] <=> 3-Oxostearoyl-[acp]. Hexadecanoyl-[acp] + Malonyl-[acyl-carrier protein] <=> 3-Oxostearoyl-[acp] + Acyl-carrier protein + CO2 (R07762, EC 2.3.1.179). Catalysed by 3-oxoacyl-[acyl-carrier-protein] synthase II: fabF.
3-Oxostearoyl-[acp] <=> (3R)-3-Hydroxyoctadecanoyl-[acyl-carrier protein]. 3-Oxostearoyl-[acp] + NADPH + H+ <=> (3R)-3-Hydroxyoctadecanoyl-[acyl-carrier protein] + NADP+ (R07763, EC 1.1.1.100). Catalysed by 3-oxoacyl-[acyl-carrier protein] reductase: fabG, SPT_1406.
(3R)-3-Hydroxyoctadecanoyl-[acyl-carrier protein] <=> (2E)-Octadecenoyl-[acp]. (3R)-3-Hydroxyoctadecanoyl-[acyl-carrier protein] <=> (2E)-Octadecenoyl-[acp] + H2O (R07764, EC 2.3.1.-, 4.2.1.-). Catalysed by 3-hydroxyacyl-[acyl-carrier-protein] dehydratase: fabZ.
(2E)-Octadecenoyl-[acp] <=> Octadecanoyl-[acyl-carrier protein]. (2E)-Octadecenoyl-[acp] + NADH + H+ <=> Octadecanoyl-[acyl-carrier protein] + NAD+ (R07765, EC 1.3.1.9). Catalysed by enoyl-[acyl-carrier protein] reductase II: SPT_0456.
Octanoic acid <=> [Lipoyl-carrier protein E2]-N6-octanoyl-L-lysine. ATP + Octanoic acid + Lipoyl-carrier protein E2 <=> [Lipoyl-carrier protein E2]-N6-octanoyl-L-lysine + AMP + Diphosphate (R12429, EC 6.3.1.20). Catalysed by lipoate---protein ligase: SPT_1186.
Retinol <=> Retinal. Retinol + NAD+ <=> Retinal + NADH + H+ (R02124, EC 1.1.1.1). Catalysed by alcohol dehydrogenase, propanol-preferring: SPT_0330.
CoA <=> Acyl-carrier protein. CoA + Apo-[acyl-carrier protein] <=> Adenosine 3',5'-bisphosphate + Acyl-carrier protein (R01625, EC 2.7.8.7). Catalysed by holo-[acyl-carrier protein] synthase: acpS (SPT_1637).
Propanoyl-CoA <=> Propanoyl phosphate. Propanoyl-CoA + Orthophosphate <=> Propanoyl phosphate + CoA (R00921, EC 2.3.1.8). Catalysed by phosphate acetyltransferase: pta.
L-Glutamate <=> L-Glutamine. L-Glutamine + H2O <=> L-Glutamate + Ammonia (R00256, EC 6.3.5.5). Catalysed by carbamoyl-phosphate synthase large subunit: carB; carbamoyl-phosphate synthase small subunit: carA.
L-Glutamate <=> D-Glutamate (R00260, EC 5.1.1.3). Catalysed by glutamate racemase: murI (SPT_1798).
Pyridoxine <=> Pyridoxine phosphate. ATP + Pyridoxine <=> ADP + Pyridoxine phosphate (R01909, EC 2.7.1.35). Catalysed by pyridoxine kinase: SPT_1536.
Ammonia <=> Carbamoyl phosphate. ATP + Ammonia + HCO3- <=> ADP + Carbamoyl phosphate + H2O (R00150, EC 2.7.2.2). Catalysed by carbamate kinase: arcC (SPT_2162).
Pyruvate <=> Acetyl phosphate. Pyruvate + Orthophosphate + Oxygen <=> Acetyl phosphate + Hydrogen peroxide + CO2 (R00207, EC 1.2.3.3). Catalysed by pyruvate oxidase: spxB (SPT_0746).
Acetyl phosphate <=> Acetate. Acetyl phosphate + H2O <=> Acetate + Orthophosphate (R00317, EC 3.6.1.7). Catalysed by acylphosphatase: SPT_1954.
Pyruvate <=> Acetyl-CoA. Pyruvate + CoA + NAD+ <=> Acetyl-CoA + CO2 + NADH + H+ (R00209, EC 1.2.1.104). Catalysed by pyruvate dehydrogenase E1 component subunit alpha: SPT_1190; pyruvate dehydrogenase E1 component subunit beta: SPT_1189; dihydrolipoyl dehydrogenase: lpdA; pyruvate dehydrogenase E2 component (dihydrolipoyllysine-residue acetyltransferase): SPT_1188.
Pyruvate <=> Acetyl-CoA. Acetyl-CoA + Formate <=> CoA + Pyruvate (R00212, EC 2.3.1.54). Catalysed by formate C-acetyltransferase: pflB (SPT_0498).
Pyruvate <=> (S)-Lactate. (S)-Lactate + NAD+ <=> Pyruvate + NADH + H+ (R00703, EC 1.1.1.27). Catalysed by L-lactate dehydrogenase: SPT_1008.
Pyruvate <=> L-Cysteine. L-Cysteine + H2O <=> Hydrogen sulfide + Pyruvate + Ammonia (R00782, EC 4.4.1.13). Catalysed by cysteine-S-conjugate beta-lyase: SPT_1462.
L-Cystine <=> Thiocysteine. L-Cystine + H2O <=> Pyruvate + Ammonia + Thiocysteine (R02408, EC 4.4.1.13). Catalysed by cysteine-S-conjugate beta-lyase: SPT_1462.
D-Alanine <=> D-Alanyl-D-alanine. ATP + 2 D-Alanine <=> ADP + Orthophosphate + D-Alanyl-D-alanine (R01150, EC 6.3.2.4). Catalysed by D-alanine-D-alanine ligase: SPT_1610.
D-Alanine <=> O-D-Alanyl-poly(ribitol phosphate). ATP + D-Alanine + Poly(ribitol phosphate) <=> AMP + Diphosphate + O-D-Alanyl-poly(ribitol phosphate) (R02718, EC 6.1.1.13). Catalysed by D-alanine--poly(phosphoribitol) ligase subunit 1: dltA (SPT_2191); D-alanine--poly(phosphoribitol) ligase subunit 2: dltC (SPT_2189).
L-Cysteine + [Enzyme]-cysteine <=> [Enzyme]-S-sulfanylcysteine. [Enzyme]-cysteine + L-Cysteine <=> [Enzyme]-S-sulfanylcysteine + L-Alanine (R07460, EC 2.8.1.7). Catalysed by cysteine desulfurase: SPT_1139, SPT_1321.
Phosphoenolpyruvate <=> Pyruvate. Nucleoside triphosphate + Pyruvate <=> NDP + Phosphoenolpyruvate (R02320, EC 2.7.1.40). Catalysed by pyruvate kinase: pyk.
2-Oxoglutarate <=> Succinyl-CoA. 2-Oxoglutarate + CoA + NAD+ <=> Succinyl-CoA + CO2 + NADH + H+ (R08549, EC 1.2.1.105). Catalysed by dihydrolipoyl dehydrogenase: lpdA.
5'-Methylthioadenosine <=> 5'-S-Methyl-5'-thioinosine. 5'-Methylthioadenosine + H2O <=> 5'-S-Methyl-5'-thioinosine + Ammonia (R09660, EC 3.5.4.31). Catalysed by 5-methylthioadenosine/S-adenosylhomocysteine deaminase: SPT_0919.
2-Hydroxy-6-oxoocta-2,4,7-trienoate <=> 3-Vinylcatechol. 3-Vinylcatechol + Oxygen <=> 2-Hydroxy-6-oxoocta-2,4,7-trienoate (R05404, EC 1.13.11.2). Catalysed by catechol 2,3-dioxygenase: SPT_0104.
D-Ribulose 5-phosphate <=> D-Ribitol 5-phosphate. D-Ribitol 5-phosphate + NADP+ <=> D-Ribulose 5-phosphate + NADPH + H+ (R01525, EC 1.1.1.405). Catalysed by ribitol-5-phosphate 2-dehydrogenase (NADP+): SPT_0958.
GTP <=> Guanosine 3'-diphosphate 5'-triphosphate. ATP + GTP <=> AMP + Guanosine 3'-diphosphate 5'-triphosphate (R00429, EC 2.7.6.5). Catalysed by GTP diphosphokinase / guanosine-3',5'-bis(diphosphate) 3'-diphosphatase: spoT (SPT_1585); GTP pyrophosphokinase: SPT_1142.
Guanosine 3',5'-bis(diphosphate) <=> GDP. Guanosine 3',5'-bis(diphosphate) + H2O <=> GDP + Diphosphate (R00336, EC 3.1.7.2). Catalysed by GTP diphosphokinase / guanosine-3',5'-bis(diphosphate) 3'-diphosphatase: spoT.
GDP <=> GTP. GTP + Pyruvate <=> GDP + Phosphoenolpyruvate (R00430, EC 2.7.1.40). Catalysed by pyruvate kinase: pyk.
Guanine <=> GMP. GMP + Diphosphate <=> Guanine + 5-Phospho-alpha-D-ribose 1-diphosphate (R01229, EC 2.4.2.22, 2.4.2.8). Catalysed by hypoxanthine phosphoribosyltransferase: hpt (SPT_0046); xanthine phosphoribosyltransferase: xpt (SPT_1764).
Xanthine <=> Xanthosine 5'-phosphate. Xanthosine 5'-phosphate + Diphosphate <=> Xanthine + 5-Phospho-alpha-D-ribose 1-diphosphate (R02142, EC 2.4.2.22, 2.4.2.8). Catalysed by hypoxanthine phosphoribosyltransferase: hpt; xanthine phosphoribosyltransferase: xpt.
Xanthosine <=> Xanthine. Xanthosine + Orthophosphate <=> Xanthine + alpha-D-Ribose 1-phosphate (R02297, EC 2.4.2.1). Catalysed by purine-nucleoside phosphorylase: SPT_1371; purine-nucleoside phosphorylase: deoD.
dGTP <=> dGMP. dGTP + H2O <=> dGMP + Diphosphate (R01855, EC 3.6.1.-). Catalysed by XTP/dITP diphosphohydrolase: SPT_1797.
Deoxyguanosine <=> Guanine. Deoxyguanosine + Orthophosphate <=> Guanine + 2-Deoxy-D-ribose 1-phosphate (R01969, EC 2.4.2.1). Catalysed by purine-nucleoside phosphorylase: SPT_1371; purine-nucleoside phosphorylase: deoD.
GTP <=> dGTP. GTP + Formate <=> dGTP + CO2 + H2O (R11633, EC 1.1.98.6). Catalysed by ribonucleoside-triphosphate reductase (formate): nrdD (SPT_0249).
Dihydrofolate <=> Folate. Dihydrofolate + NAD+ <=> Folate + NADH + H+ (R02235, EC 1.5.1.3). Catalysed by dihydrofolate reductase: folA.
Folate <=> Tetrahydrofolate. Tetrahydrofolate + 2 NAD+ <=> Folate + 2 NADH + 2 H+ (R00937, EC 1.5.1.3). Catalysed by dihydrofolate reductase: folA.
Folinic acid <=> 5,10-Methenyltetrahydrofolate. ATP + Folinic acid + H+ <=> ADP + Orthophosphate + 5,10-Methenyltetrahydrofolate (R02301, EC 6.3.3.2). Catalysed by 5-formyltetrahydrofolate cyclo-ligase: SPT_2104.
Tetrahydrofolate <=> 10-Formyltetrahydrofolate. L-Methionyl-tRNA + 10-Formyltetrahydrofolate <=> Tetrahydrofolate + N-Formylmethionyl-tRNA (R03940, EC 2.1.2.9). Catalysed by methionyl-tRNA formyltransferase: fmt (SPT_1673).
Tetrahydrofolate <=> 5,10-Methenyltetrahydrofolate. 5'-Phosphoribosylglycinamide + 5,10-Methenyltetrahydrofolate + H2O <=> 5'-Phosphoribosyl-N-formylglycinamide + Tetrahydrofolate (R04326, EC 2.1.2.2). Catalysed by phosphoribosylglycinamide formyltransferase 1: purN.
Folate <=> Tetrahydrofolate. Tetrahydrofolate + 2 NADP+ <=> Folate + 2 NADPH + 2 H+ (R00940, EC 1.5.1.3). Catalysed by dihydrofolate reductase: folA.
Dihydrofolate <=> Folate. Dihydrofolate + NADP+ <=> Folate + NADPH + H+ (R02236, EC 1.5.1.3). Catalysed by dihydrofolate reductase: folA.
P1,P4-Bis(5'-adenosyl)tetraphosphate <=> ADP. P1,P4-Bis(5'-adenosyl)tetraphosphate + H2O <=> 2 ADP (R00125, EC 3.6.1.41). Catalysed by bis(5'-nucleosyl)-tetraphosphatase (symmetrical): SPT_1684.
Adenosine <=> Adenine. Adenosine + Orthophosphate <=> Adenine + alpha-D-Ribose 1-phosphate (R01561, EC 2.4.2.1). Catalysed by purine-nucleoside phosphorylase: SPT_1371; purine-nucleoside phosphorylase: deoD.
AMP <=> Adenine. AMP + Diphosphate <=> Adenine + 5-Phospho-alpha-D-ribose 1-diphosphate (R00190, EC 2.4.2.7). Catalysed by adenine phosphoribosyltransferase: apt (SPT_1517).
dATP <=> dADP. dATP + Pyruvate <=> dADP + Phosphoenolpyruvate (R01138, EC 2.7.1.40). Catalysed by pyruvate kinase: pyk.
dADP <=> dAMP. ATP + dAMP <=> ADP + dADP (R01547, EC 2.7.4.3). Catalysed by adenylate kinase: SPT_0277.
Deoxyadenosine <=> Adenine. Deoxyadenosine + Orthophosphate <=> Adenine + 2-Deoxy-D-ribose 1-phosphate (R02557, EC 2.4.2.1). Catalysed by purine-nucleoside phosphorylase: SPT_1371; purine-nucleoside phosphorylase: deoD.
ATP <=> dATP. ATP + Formate <=> dATP + CO2 + H2O (R11634, EC 1.1.98.6). Catalysed by ribonucleoside-triphosphate reductase (formate): nrdD.
L-Methionine <=> L-Methionine S-oxide. L-Methionine + Thioredoxin disulfide + H2O <=> L-Methionine S-oxide + Thioredoxin (R02025, EC 1.8.4.14). Catalysed by L-methionine (R)-S-oxide reductase: SPT_1337.
1-(5'-Phosphoribosyl)-5-amino-4-imidazolecarboxamide <=> 5-Amino-4-imidazolecarboxyamide. 1-(5'-Phosphoribosyl)-5-amino-4-imidazolecarboxamide + Diphosphate <=> 5-Amino-4-imidazolecarboxyamide + 5-Phospho-alpha-D-ribose 1-diphosphate (R04378, EC 2.4.2.7). Catalysed by adenine phosphoribosyltransferase: apt.
Hypoxanthine <=> Deoxyinosine. Deoxyinosine + Orthophosphate <=> Hypoxanthine + 2-Deoxy-D-ribose 1-phosphate (R02748, EC 2.4.2.1). Catalysed by purine-nucleoside phosphorylase: SPT_1371; purine-nucleoside phosphorylase: deoD.
IMP <=> Hypoxanthine. IMP + Diphosphate <=> Hypoxanthine + 5-Phospho-alpha-D-ribose 1-diphosphate (R01132, EC 2.4.2.8). Catalysed by hypoxanthine phosphoribosyltransferase: hpt.
IMP <=> GMP. IMP + Ammonia + NADP+ <=> GMP + NADPH + H+ (R01134, EC 1.7.1.7). Catalysed by GMP reductase: guaC (SPT_0979).
Dimethylallyl diphosphate <=> tRNA containing 6-isopentenyladenosine. Dimethylallyl diphosphate + tRNA adenine <=> Diphosphate + tRNA containing 6-isopentenyladenosine (R01122, EC 2.5.1.75). Catalysed by tRNA dimethylallyltransferase: miaA (SPT_0695).
3-Methyl-2-oxobutanoic acid <=> L-Valine. L-Valine + Pyruvate <=> 3-Methyl-2-oxobutanoic acid + L-Alanine (R01215, EC 2.6.1.66). Catalysed by alanine-synthesizing transaminase: SPT_1974.
2-Oxobutanoate <=> Propanoyl-CoA. 2-Oxobutanoate + CoA <=> Propanoyl-CoA + Formate (R06987, EC 2.3.1.54). Catalysed by formate C-acetyltransferase: pflB.
D-Fructose <=> D-Fructose 6-phosphate. ATP + D-Fructose <=> ADP + D-Fructose 6-phosphate (R00760, EC 2.7.1.4). Catalysed by fructokinase: SPT_1659.
D-Fructose 1-phosphate <=> Glycerone phosphate. D-Fructose 1-phosphate <=> Glycerone phosphate + D-Glyceraldehyde (R02568, EC 4.1.2.13). Catalysed by fructose-bisphosphate aldolase, class II: SPT_0631.
D-Fructose 1-phosphate <=> D-Fructose 1,6-bisphosphate. ATP + D-Fructose 1-phosphate <=> ADP + D-Fructose 1,6-bisphosphate (R13203, EC 2.7.1.56). Catalysed by 1-phosphofructokinase: pfkB (SPT_1325).
D-Mannose <=> D-Mannose 6-phosphate. Protein N(pi)-phospho-L-histidine + D-Mannose <=> Protein histidine + D-Mannose 6-phosphate (R02630, EC 2.7.1.191). Catalysed by mannose PTS system EIIA component: SPT_0101, SPT_2177; mannose PTS system EIIAB component: SPT_0329; mannose PTS system EIIC component: SPT_0099, SPT_0328, SPT_2175; mannose PTS system EIID component: SPT_0100, SPT_0327, SPT_2174.
D-Fructose <=> D-Fructose 1-phosphate. Protein N(pi)-phospho-L-histidine + D-Fructose <=> Protein histidine + D-Fructose 1-phosphate (R03232, EC 2.7.1.202). Catalysed by fructose PTS system EIIA component: SPT_1559; fructose PTS system EIIBC or EIIC component: fruA (SPT_1324), SPT_1557.
alpha-D-Glucose <=> beta-D-Glucose (R01602, EC 5.1.3.3). Catalysed by aldose 1-epimerase: SPT_0103.
beta-D-Glucose <=> beta-D-Glucose 6-phosphate. ATP + beta-D-Glucose <=> ADP + beta-D-Glucose 6-phosphate (R01600, EC 2.7.1.2). Catalysed by glucokinase: SPT_0692.
alpha-D-Glucose 6-phosphate <=> alpha-D-Glucose. Protein N(pi)-phospho-L-histidine + D-Glucose <=> Protein histidine + alpha-D-Glucose 6-phosphate (R02738, EC 2.7.1.199). Catalysed by glucose PTS system EIICB or EIICBA component: SPT_1622.
CMP <=> Cytidine. CMP + H2O <=> Cytidine + Orthophosphate (R00511, EC 3.1.3.-). Catalysed by pyrimidine 5'-nucleotidase: SPT_1196.
Cytidine <=> Uridine. Cytidine + H2O <=> Uridine + Ammonia (R01878, EC 3.5.4.5). Catalysed by cytidine deaminase: cdd (SPT_1359).
Cytidine <=> Cytosine. Cytidine + Orthophosphate <=> Cytosine + alpha-D-Ribose 1-phosphate (R02296, EC 2.4.2.2). Catalysed by pyrimidine-nucleoside phosphorylase: SPT_1361.
CMP <=> Cytidine. ATP + Cytidine <=> ADP + CMP (R00513, EC 2.7.1.48). Catalysed by uridine kinase: SPT_0254, udk (SPT_1018).
CMP <=> Cytidine. UTP + Cytidine <=> UDP + CMP (R00516). Catalysed by uridine kinase: SPT_0254, udk.
CMP <=> Cytidine. GTP + Cytidine <=> GDP + CMP (R00517, EC 2.7.1.48). Catalysed by uridine kinase: SPT_0254, udk.
CMP <=> Cytidine. dATP + Cytidine <=> dADP + CMP (R01548). Catalysed by uridine kinase: SPT_0254, udk.
CMP <=> Cytidine. dGTP + Cytidine <=> dGDP + CMP (R02091). Catalysed by uridine kinase: SPT_0254, udk.
CMP <=> Cytidine. dCTP + Cytidine <=> dCDP + CMP (R02371). Catalysed by uridine kinase: SPT_0254, udk.
CMP <=> Cytidine. dUTP + Cytidine <=> dUDP + CMP (R02372). Catalysed by uridine kinase: SPT_0254, udk.
CDP <=> CMP. ATP + CMP <=> ADP + CDP (R00512, EC 2.7.4.25). Catalysed by CMP/dCMP kinase: cmk (SPT_1543).
dUDP <=> dUMP. ATP + dUMP <=> ADP + dUDP (R02098, EC 2.7.4.9). Catalysed by dTMP kinase: tmk.
dUMP <=> dCMP. dCMP + H2O <=> dUMP + Ammonia (R01663, EC 3.5.4.12). Catalysed by dCMP deaminase: SPT_0759.
dUTP <=> UTP. UTP + Formate <=> dUTP + CO2 + H2O (R11635, EC 1.1.98.6). Catalysed by ribonucleoside-triphosphate reductase (formate): nrdD.
CTP <=> dCTP. CTP + Formate <=> dCTP + CO2 + H2O (R11636, EC 1.1.98.6). Catalysed by ribonucleoside-triphosphate reductase (formate): nrdD.
L-Serine <=> Dehydroalanine. L-Serine <=> Dehydroalanine + H2O (R00590, EC 4.3.1.17). Catalysed by L-serine dehydratase: sdaAA, sdaAB.
L-Serine <=> 5,10-Methylenetetrahydromethanopterin. L-Serine + 5,6,7,8-Tetrahydromethanopterin <=> 5,10-Methylenetetrahydromethanopterin + Glycine + H2O (R09099, EC 2.1.2.1). Catalysed by glycine hydroxymethyltransferase: glyA.
Chitobiose <=> N-Acetyl-D-glucosamine. Chitobiose + H2O <=> 2 N-Acetyl-D-glucosamine (R00022, EC 3.2.1.52). Catalysed by hexosaminidase: SPT_0095, SPT_2154.
Hydroxyproline <=> L-1-Pyrroline-3-hydroxy-5-carboxylate. Hydroxyproline + NAD+ <=> L-1-Pyrroline-3-hydroxy-5-carboxylate + NADH + H+ (R03291, EC 1.5.1.2). Catalysed by pyrroline-5-carboxylate reductase: proC.
Hydroxyproline <=> L-1-Pyrroline-3-hydroxy-5-carboxylate. Hydroxyproline + NADP+ <=> L-1-Pyrroline-3-hydroxy-5-carboxylate + NADPH + H+ (R03293, EC 1.5.1.2). Catalysed by pyrroline-5-carboxylate reductase: proC.
alpha-D-Ribose 1-phosphate <=> D-Ribose 5-phosphate (R01057, EC 5.4.2.2, 5.4.2.7). Catalysed by phosphoglucomutase: SPT_1435; phosphopentomutase: deoB (SPT_1373).
UMP <=> Uridine. UMP + H2O <=> Uridine + Orthophosphate (R00963, EC 3.1.3.-). Catalysed by pyrimidine 5'-nucleotidase: SPT_1196.
UMP <=> Uracil. UMP + Diphosphate <=> Uracil + 5-Phospho-alpha-D-ribose 1-diphosphate (R00966, EC 2.4.2.9). Catalysed by uracil phosphoribosyltransferase: upp (SPT_0760); pyrimidine operon attenuation protein / uracil phosphoribosyltransferase: SPT_0949.
UMP <=> Uridine. UTP + Uridine <=> UDP + UMP (R00967). Catalysed by uridine kinase: SPT_0254, udk.
UMP <=> Uridine. GTP + Uridine <=> GDP + UMP (R00968, EC 2.7.1.48). Catalysed by uridine kinase: SPT_0254, udk.
UMP <=> Uridine. ITP + Uridine <=> IDP + UMP (R00970). Catalysed by uridine kinase: SPT_0254, udk.
UMP <=> Uridine. dGTP + Uridine <=> dGDP + UMP (R01880). Catalysed by uridine kinase: SPT_0254, udk.
UMP <=> Uridine. dTTP + Uridine <=> dTDP + UMP (R02097). Catalysed by uridine kinase: SPT_0254, udk.
UMP <=> Uridine. dCTP + Uridine <=> dCDP + UMP (R02327). Catalysed by uridine kinase: SPT_0254, udk.
UMP <=> Uridine. dUTP + Uridine <=> dUDP + UMP (R02332). Catalysed by uridine kinase: SPT_0254, udk.
Thiamin diphosphate <=> Thiamin monophosphate. Thiamin diphosphate + H2O <=> Thiamin monophosphate + Orthophosphate (R00615, EC 3.6.1.-). Catalysed by ribosome biogenesis GTPase / thiamine phosphate phosphatase: rsgA.
Thiamin diphosphate <=> Thiamin triphosphate. Thiamin diphosphate + ADP <=> Thiamin triphosphate + AMP (R11319, EC 2.7.4.3). Catalysed by adenylate kinase: SPT_0277.
Inositol 1-phosphate <=> myo-Inositol. Inositol 1-phosphate + H2O <=> myo-Inositol + Orthophosphate (R01185, EC 3.1.3.25). Catalysed by myo-inositol-1(or 4)-monophosphatase: SPT_0871.
UDP-N-acetylmuramoyl-L-alanyl-gamma-D-glutamyl-meso-2,6-diaminopimelate <=> UDP-N-acetylmuramoyl-L-alanyl-D-glutamyl-6-carboxy-L-lysyl-D-alanyl-D-alanine. ATP + UDP-N-acetylmuramoyl-L-alanyl-gamma-D-glutamyl-meso-2,6-diaminopimelate + D-Alanyl-D-alanine <=> ADP + Orthophosphate + UDP-N-acetylmuramoyl-L-alanyl-D-glutamyl-6-carboxy-L-lysyl-D-alanyl-D-alanine (R04617, EC 6.3.2.10). Catalysed by UDP-N-acetylmuramoyl-tripeptide--D-alanyl-D-alanine ligase: SPT_1609.
UDP-N-acetylmuramoyl-L-alanyl-D-glutamyl-6-carboxy-L-lysyl-D-alanyl-D-alanine <=> Undecaprenyl-diphospho-N-acetylmuramoyl-L-alanyl-D-glutamyl-meso-2,6-diaminopimeloyl-D-alanyl-D-alanine. UDP-N-acetylmuramoyl-L-alanyl-D-glutamyl-6-carboxy-L-lysyl-D-alanyl-D-alanine + di-trans,poly-cis-Undecaprenyl phosphate <=> UMP + Undecaprenyl-diphospho-N-acetylmuramoyl-L-alanyl-D-glutamyl-meso-2,6-diaminopimeloyl-D-alanyl-D-alanine (R05630, EC 2.7.8.13). Catalysed by phospho-N-acetylmuramoyl-pentapeptide-transferase: mraY (SPT_0387).
Undecaprenyl-diphospho-N-acetylmuramoyl-L-alanyl-D-glutamyl-meso-2,6-diaminopimeloyl-D-alanyl-D-alanine <=> Undecaprenyl-diphospho-N-acetylmuramoyl-(N-acetylglucosamine)-L-alanyl-D-glutamyl-meso-2,6-diaminopimeloyl-D-alanyl-D-alanine. Undecaprenyl-diphospho-N-acetylmuramoyl-L-alanyl-D-glutamyl-meso-2,6-diaminopimeloyl-D-alanyl-D-alanine + UDP-N-acetyl-alpha-D-glucosamine <=> Undecaprenyl-diphospho-N-acetylmuramoyl-(N-acetylglucosamine)-L-alanyl-D-glutamyl-meso-2,6-diaminopimeloyl-D-alanyl-D-alanine + UDP (R05032, EC 2.4.1.227). Catalysed by UDP-N-acetylglucosamine--N-acetylmuramyl-(pentapeptide) pyrophosphoryl-undecaprenol N-acetylglucosamine transferase: SPT_0711.
Sucrose <=> D-Glucose + D-Fructose. Sucrose + H2O <=> D-Fructose + D-Glucose (R00801, EC 3.2.1.26). Catalysed by beta-fructofuranosidase: SPT_1662, SPT_1719.
Sucrose <=> D-Glucose 1-phosphate. Sucrose + Orthophosphate <=> D-Fructose + D-Glucose 1-phosphate (R00803, EC 2.4.1.7). Catalysed by sucrose phosphorylase: SPT_1815.
alpha,alpha'-Trehalose 6-phosphate <=> D-Glucose. H2O + alpha,alpha'-Trehalose 6-phosphate <=> D-Glucose + D-Glucose 6-phosphate (R00837, EC 3.2.1.93). Catalysed by trehalose-6-phosphate hydrolase: SPT_1800.
L-Xylulose <=> L-Xylulose 1-phosphate. ATP + L-Xylulose <=> ADP + L-Xylulose 1-phosphate (R01902, EC 2.7.1.5). Catalysed by rhamnulokinase: SPT_2180.
O-Succinyl-L-homoserine <=> 2-Oxobutanoate. O-Succinyl-L-homoserine + H2O <=> 2-Oxobutanoate + Succinate + Ammonia (R00999, EC 2.5.1.48). Catalysed by cystathionine gamma-synthase: SPT_1463.
O-Succinyl-L-homoserine <=> L-Homocysteine. O-Succinyl-L-homoserine + Hydrogen sulfide <=> L-Homocysteine + Succinate (R01288, EC 2.5.1.48). Catalysed by cystathionine gamma-synthase: SPT_1463.
Nicotinate D-ribonucleotide <=> Nicotinate. Nicotinate D-ribonucleotide + Diphosphate + ADP + Orthophosphate <=> Nicotinate + 5-Phospho-alpha-D-ribose 1-diphosphate + ATP + H2O + H+ (R01724, EC 6.3.4.21). Catalysed by nicotinate phosphoribosyltransferase: pncB (SPT_0853).
Nicotinate D-ribonucleoside <=> Nicotinate. Nicotinate D-ribonucleoside + Orthophosphate <=> Nicotinate + alpha-D-Ribose 1-phosphate + H+ (R02295, EC 2.4.2.1). Catalysed by purine-nucleoside phosphorylase: SPT_1371; purine-nucleoside phosphorylase: deoD.
NAD+ <=> NADP+. ATP + NAD+ <=> ADP + NADP+ (R00104, EC 2.7.1.23). Catalysed by NAD+ kinase: SPT_1143.
dGDP <=> dGTP. dGTP + Pyruvate <=> dGDP + Phosphoenolpyruvate (R01858, EC 2.7.1.40). Catalysed by pyruvate kinase: pyk.
dGDP <=> dGMP. ATP + dGMP <=> ADP + dGDP (R02090, EC 2.7.4.8). Catalysed by guanylate kinase: gmk.
dCDP <=> dCMP. ATP + dCMP <=> ADP + dCDP (R01665, EC 2.7.4.25). Catalysed by CMP/dCMP kinase: cmk.
L-Alanine <=> D-Alanine (R00401, EC 5.1.1.1). Catalysed by alanine racemase: alr (SPT_1636).
2,3-Dihydroxytoluene <=> 2-Hydroxy-6-keto-2,4-heptadienoate. 2,3-Dihydroxytoluene + Oxygen <=> 2-Hydroxy-6-keto-2,4-heptadienoate (R04089, EC 1.13.11.2). Catalysed by catechol 2,3-dioxygenase: SPT_0104.
L-Citrulline <=> L-Arginine. L-Arginine + H2O <=> L-Citrulline + Ammonia (R00552, EC 3.5.3.6). Catalysed by arginine deiminase: arcA (SPT_2160).
Indole <=> L-Tryptophan. L-Serine + Indole <=> L-Tryptophan + H2O (R00674, EC 4.2.1.20). Catalysed by tryptophan synthase alpha chain: trpA; tryptophan synthase beta chain: trpB.
Pyridoxamine phosphate <=> Pyridoxamine. ATP + Pyridoxamine <=> ADP + Pyridoxamine phosphate (R02493, EC 2.7.1.35). Catalysed by pyridoxine kinase: SPT_1536.
O-Phospho-L-serine <=> L-Cysteine. O-Phospho-L-serine + Hydrogen sulfide <=> L-Cysteine + Orthophosphate (R07274, EC 2.5.1.47). Catalysed by cysteine synthase: cysK.
Thiamine <=> 5-(2-Hydroxyethyl)-4-methylthiazole + 4-Amino-5-hydroxymethyl-2-methylpyrimidine. Thiamine + H2O <=> 4-Amino-5-hydroxymethyl-2-methylpyrimidine + 5-(2-Hydroxyethyl)-4-methylthiazole + H+ (R02133, EC 3.5.99.2). Catalysed by thiaminase (transcriptional activator TenA): SPT_0732, SPT_0738.
4-Amino-5-aminomethyl-2-methylpyrimidine <=> 4-Amino-5-hydroxymethyl-2-methylpyrimidine. 4-Amino-5-aminomethyl-2-methylpyrimidine + H2O <=> 4-Amino-5-hydroxymethyl-2-methylpyrimidine + Ammonia (R09993, EC 3.5.99.2). Catalysed by thiaminase (transcriptional activator TenA): SPT_0732, SPT_0738.
Thymine <=> Thymidine. Thymidine + Orthophosphate <=> Thymine + 2-Deoxy-D-ribose 1-phosphate (R01570, EC 2.4.2.2). Catalysed by pyrimidine-nucleoside phosphorylase: SPT_1361.
Thymidine <=> dTMP. ATP + Thymidine <=> ADP + dTMP (R01567, EC 2.7.1.21). Catalysed by thymidine kinase: tdk (SPT_1071).
Thymidine <=> dTMP. dTMP + H2O <=> Thymidine + Orthophosphate (R01569, EC 3.1.3.-). Catalysed by pyrimidine 5'-nucleotidase: SPT_1196.
Biotin <=> Biotinyl-5'-AMP. ATP + Biotin <=> Diphosphate + Biotinyl-5'-AMP (R01074, EC 6.3.4.15). Catalysed by BirA family transcriptional regulator, biotin operon repressor / biotin---[acetyl-CoA-carboxylase] ligase: SPT_1823.
